One subsystem of AGORA2 Escherichia coli APEC O1, a genome-scale metabolic model of Escherichia coli APEC O1, version 2.01: 34 reactions and 44 genes.

- 2-Aryl-2-methylmalonate + H+ ⇌ 2-Arylpropionate + CO2 in the cytosol. 2-Aryl-2-methylmalonate carboxy-lyase, encoded by WP_001283509.1 or APECO1_RS13380.
- Aldophosphamide + H+ + NADH ⇌ Alcophosphamide + NAD+ in the cytosol. alcophosphamide:NAD+ oxidoreductase, encoded by WP_000645197.1 or APECO1_RS01760 or APECO1_RS08185 or WP_001058819.1 or APECO1_RS20555 or WP_000234743.1 or APECO1_RS24770 or APECO1_RS03280 or WP_001555771.1 or APECO1_RS06570 or WP_000737376.1 or WP_000135343.1 or APECO1_RS22145.
- H2O + NAD+ + o-Formylbenzoic acid ⇌ 2 H+ + NADH + Phthalate in the cytosol. 2-carboxybenzaldehyde dehydrogenase, encoded by APECO1_RS19665 or WP_001289178.1 or WP_000799949.1.
- Cyclohexylamine + H2O + O2 → Cyclohexanone + Hydrogen peroxide + Ammonium in the cytosol. Cyclohexylamine:oxygen oxidoreductase (deaminating), encoded by APECO1_RS14555 or WP_001094478.1.
- cis-3-Chloro-2-propene-1-ol + NAD+ ⇌ cis-3-Chloroallyl aldehyde + H+ + NADH in the cytosol. cis-3-Chloro-2-propene-1-ol:NAD+ oxidoreductase, encoded by WP_000737376.1 or WP_000135343.1 or APECO1_RS22145 or APECO1_RS06570 or WP_001555771.1 or WP_000234743.1 or APECO1_RS20555 or APECO1_RS03280 or APECO1_RS24770 or WP_001058819.1 or WP_000645197.1 or APECO1_RS01760 or APECO1_RS08185.
- Cephalosporin C + H2O ⇌ Acetate + Deacetylcephalosporin C + H+ in the cytosol. Cephalosporin-C acetylhdrolase, encoded by WP_001298606.1.
- 3,4-Dichloroaniline + Malonyl-CoA ⇌ N-(3,4-Dichlorophenyl)-malonamate + CoA in the cytosol. Malonyl-CoA:3,4-dichloroaniline N-malonyltransferase, encoded by APECO1_RS08115 or WP_000187876.1.
- Dichloromethane + H2O ⇌ 2 Hydrochloric Acid + formaldehyde in the cytosol. Dichloromethane chloride-lyase (chloride-hydrolysing), encoded by APECO1_RS29995 or APECO1_RS21660 or APECO1_RS17775 or WP_000281691.1.
- formaldehyde + Mycothiol + NAD+ ⇌ H+ + NADH + S-Formylmycothiol in the cytosol. formaldehyde:NAD+ oxidoreductase (mycothiol-formylating), encoded by APECO1_RS19665 or WP_001289178.1 or WP_000799949.1.
- 5,6-Dihydro-5-fluorouracil + H2O ⇌ alpha-Fluoro-beta-ureidopropionic acid + H+ in the cytosol. 5,6-dihydro-5-fluorouracil amidohydrolase, encoded by APECO1_RS24155.
- 5-Deoxy-5-fluorocytidine + H2O + H+ ⇌ 5-Deoxy-5-fluorouridine + Ammonium in the cytosol. 5-deoxy-5-fluorocytidine aminohydrolase, encoded by APECO1_RS02690.
- H2O + N-Formimino-L-aspartate ⇌ N-Formyl-L-aspartate + Ammonium in the cytosol. N-Formimino-L-aspartate iminohydrolase, encoded by APECO1_RS02620.
- 5-Fluorodeoxyuridine + ATP ⇌ 5-Fluorodeoxyuridine monophosphate + ADP in the cytosol. ATP:5-fluorodeoxyuridine 5-phosphotransferase, encoded by WP_001173653.1.
- 5-Fluorouridine + ATP ⇌ 5-Fluorouridine monophosphate + ADP in the cytosol. ATP:5-fluorouridine 5-phosphotransferase, encoded by APECO1_RS15895 or WP_000808350.1.
- 5-Fluorouracil + H+ + 5-Phospho-alpha-D-ribose 1-diphosphate ⇌ 5-Fluorouridine monophosphate + Diphosphate in the cytosol. 5-fluorouridine monophosphate:diphosphate phospho-alpha-D-ribosyl-transferase, encoded by WP_000334221.1 or APECO1_RS12845.
- ATP + Guanidinoethyl methyl phosphate ⇌ ADP + H+ + N-Phosphoguanidinoethyl methyl phosphate in the cytosol. ATP:guanidinoethyyl-methyl-phosphate phosphotransferase, encoded by APECO1_RS13925 or WP_001296288.1.
- 4-Hydroxybenzoylformate + H+ ⇌ 4-Hydroxybenzaldehyde (iJN746) + CO2 in the cytosol. 4-Hydroxybenzoylformate carboxy-lyase, encoded by APECO1_RS09640.
- Chloral Hydrate + H+ + NADH → Trichloroethanol + H2O + NAD+ in the cytosol. Trichloroethanol:NAD+ Oxidoreductase (EC 1.1.1.1), encoded by APECO1_RS06570 or WP_000135343.1 or WP_000737376.1 or APECO1_RS22145 or WP_000645197.1 or APECO1_RS08185 or APECO1_RS01760 or WP_001058819.1 or WP_000234743.1 or APECO1_RS20555 or APECO1_RS03280 or APECO1_RS24770 or WP_001555771.1.
- 2-Hydroxy-4-hydroxymethyl-benzaldehyde + H2O + NAD+ ⇌ 4-Hydroxymethylsalicylate + 2 H+ + NADH in the cytosol. 4-Hydroxymethylsalicylaldehyde: NAD+ Oxidoreductase, encoded by WP_001289178.1 or WP_000799949.1 or APECO1_RS19665.
- 1-Hydroxy-2-naphthaldehyde + H2O + NAD+ ⇌ 1-Hydroxy-2-naphthoate + 2 H+ + NADH in the cytosol. 1-Hydroxy-2-naphthaldehyde: NAD+ Oxidoreductase, encoded by WP_000799949.1 or WP_001289178.1 or APECO1_RS19665.
- 6-Oxo-2-hydroxycyclohexane-1-carboxyl-CoA + H2O ⇌ 3-Hydroxypimelyl-CoA + H+ in the cytosol. 2-hydroxy-6-oxocyclohexane-1-carbonyl-CoA hydrolase (decyclizing), encoded by APECO1_RS12050 or APECO1_RS01840.
- 4-Hydroxy-5-phenyltetrahydro-1,3-oxazin-2-one + NAD+ ⇌ 5-Phenyl-1,3-oxazinane-2,4-dione + H+ + NADH in the cytosol. 4-hydroxy-5-phenyltetrahydro-1,3-oxazin-2-one:NAD+ oxidoreductase, encoded by WP_001555771.1 or WP_000234743.1 or APECO1_RS20555 or APECO1_RS24770 or APECO1_RS03280 or WP_001058819.1 or WP_000645197.1 or APECO1_RS08185 or APECO1_RS01760 or WP_000737376.1 or WP_000135343.1 or APECO1_RS22145 or APECO1_RS06570.
- 3-Isopropylbut-3-enoyl-CoA + H2O ⇌ 3-Isopropylbut-3-enoic acid + CoA + 2 H+ in the cytosol. 3-Isopropylbut-3-enoyl-CoA thioesterase, encoded by APECO1_RS01840 or APECO1_RS12050.
- 2-Oxocyclohexane-1-carbonyl-CoA + H2O ⇌ 2 H+ + Pimeloyl-CoA in the cytosol. 2-Ketocyclohexane-1-carboxyl-CoA Hydrolase, encoded by APECO1_RS12050 or APECO1_RS01840.
- ATP + Deoxy-5-methylcytidylate ⇌ 5-Methyldeoxycytidine diphosphate + ADP in the cytosol. ATP:5-methyldeoxycytidine-5-phosphate phosphotransferase, encoded by WP_000224573.1.
- H2O + 2-Hydroxy-3-methylbenzaldehyde + NAD+ ⇌ 3-Methylsalicylate + 2 H+ + NADH in the cytosol. 3-Methylsalicylaldehyde: NAD+ Oxidoreductase, encoded by APECO1_RS19665 or WP_000799949.1 or WP_001289178.1.
- 1-Naphthaldehyde + H2O + NAD+ ⇌ alpha-Naphthoic acid + 2 H+ + NADH in the cytosol. 1-Naphthaldehyde: NAD+ Oxidoreductase, encoded by APECO1_RS19665 or WP_000799949.1 or WP_001289178.1.
- 2-Naphthaldehyde + H2O + NAD+ ⇌ beta-Naphthoic acid + 2 H+ + NADH in the cytosol. 2-Naphthaldehyde: NAD+ Oxidoreductase, encoded by APECO1_RS19665 or WP_001289178.1 or WP_000799949.1.
- H2O + Penicillin ⇌ H+ + Penicilloic acid in the cytosol. Penicillin hydrolase, encoded by APECO1_RS24155.
- H2O + Penicillin G → Benzylpenicilloic acid + H+ in the cytosol. Penicillin G Hydrolase, encoded by APECO1_RS24155.
- 2-Phenyl-1,3-propanediol monocarbamate + NAD+ ⇌ 3-Carbamoyl-2-phenylpropionaldehyde + H+ + NADH in the cytosol. 2-phenyl-1,3-propanediol monocarbamate:NAD+ oxidoreductase, encoded by WP_000234743.1 or APECO1_RS20555 or APECO1_RS03280 or APECO1_RS24770 or WP_001555771.1 or WP_000645197.1 or APECO1_RS01760 or APECO1_RS08185 or WP_001058819.1 or WP_000135343.1 or WP_000737376.1 or APECO1_RS22145 or APECO1_RS06570.
- NAD+ + trans-3-Chloro-2-propene-1-ol ⇌ H+ + NADH + trans-3-Chloroallyl aldehyde in the cytosol. trans-3-Chloro-2-propene-1-ol:NAD+ oxidoreductase, encoded by APECO1_RS22145 or WP_000135343.1 or WP_000737376.1 or APECO1_RS06570 or APECO1_RS03280 or APECO1_RS24770 or WP_000234743.1 or APECO1_RS20555 or WP_001555771.1 or APECO1_RS01760 or APECO1_RS08185 or WP_000645197.1 or WP_001058819.1.
- 6-Thioinosine 5-monophosphate + H2O + NAD+ ⇌ 6-Thioxanthine 5-monophosphate + H+ + NADH in the cytosol. 6-thioinosine 5-monophosphate:NAD+ oxidoreductase, encoded by WP_024179268.1.
- ATP + Viomycin ⇌ ADP + H+ + O-Phosphoviomycin in the cytosol. ATP:viomycin O-phosphotransferase, encoded by WP_000002899.1 or APECO1_RS23070.

Genes: WP_001283509.1, APECO1_RS13380, WP_000645197.1, APECO1_RS01760, APECO1_RS08185, WP_001058819.1, APECO1_RS20555, WP_000234743.1, APECO1_RS24770, APECO1_RS03280, WP_001555771.1, APECO1_RS06570, WP_000737376.1, WP_000135343.1, APECO1_RS22145, APECO1_RS19665, WP_001289178.1, WP_000799949.1, APECO1_RS14555, WP_001094478.1, WP_001298606.1, APECO1_RS08115, WP_000187876.1, APECO1_RS29995, APECO1_RS21660, APECO1_RS17775, WP_000281691.1, APECO1_RS24155, APECO1_RS02690, APECO1_RS02620, WP_001173653.1, APECO1_RS15895, WP_000808350.1, WP_000334221.1, APECO1_RS12845, APECO1_RS13925, WP_001296288.1, APECO1_RS09640, APECO1_RS12050, APECO1_RS01840, WP_000224573.1, WP_024179268.1, WP_000002899.1, APECO1_RS23070

Subsystem: Xenobiotics metabolism